One subsystem of P1_C12 (Mvgnu/glyclact), a genome-scale metabolic model of an organism or community that the file does not name: 3 reactions.
The model file names no subsystems; reactions are grouped by the subsystem or pathway that their identifiers have in BiGG, VMH, KEGG or MetaCyc, so a group may be only a fragment of its pathway.

1. C4HP
   3-(4-Hydroxyphenyl)pyruvate + H+ ⇌ 4-Hydroxyphenylacetaldehyde + CO2  (cytosol)

2. Quinate dehydrogenase  NADP
   NADP+ + Quinate ⇌ 3-Dehydroquinate + H+ + NADPH  (cytosol)

3. SKDH_1
   3-Dehydroshikimate + H+ + NADH → NAD+ + Shikimate  (cytosol)

Subsystem: Phenylalanine, tyrosine and tryptophan biosynthesis